Glycolysis/gluconeogenesis in Erysipelotrichaceae nov ERR2221230
Subsystem of AGORA2 Erysipelotrichaceae nov ERR2221230, a genome-scale metabolic model of Erysipelotrichaceae nov ERR2221230, version 2.01. It holds 29 reactions and 65 genes.

reaction | equation | compartment | EC | gene rule | PMID
6-phospho-beta-glucosidase | Water + Salicin 6-phosphate → 2-(Hydroxymethyl)phenol + D-Glucose 6-phosphate | cytosol | 3.2.1.86 | ERR2221230.contigs.RAST.CDS.1118 or ERR2221230.contigs.RAST.CDS.914 or ERR2221230.contigs.RAST.CDS.2172 or ERR2221230.contigs.RAST.CDS.2542 or ERR2221230.contigs.RAST.CDS.4059 or ERR2221230.contigs.RAST.CDS.2950 or ERR2221230.contigs.RAST.CDS.2367 or ERR2221230.contigs.RAST.CDS.3933 or ERR2221230.contigs.RAST.CDS.2106 or ERR2221230.contigs.RAST.CDS.2501 or ERR2221230.contigs.RAST.CDS.607 or ERR2221230.contigs.RAST.CDS.2502 or ERR2221230.contigs.RAST.CDS.2365 or ERR2221230.contigs.RAST.CDS.2503 or ERR2221230.contigs.RAST.CDS.3253 or ERR2221230.contigs.RAST.CDS.4195 or ERR2221230.contigs.RAST.CDS.4287 or ERR2221230.contigs.RAST.CDS.1548 or ERR2221230.contigs.RAST.CDS.1126 or ERR2221230.contigs.RAST.CDS.2107 | -
alpha-D-Glucose 6-phosphate ketol-isomerase | D-Glucose 6-phosphate ⇌ beta-D-glucose 6-phosphate | cytosol | 5.3.1.9 | ERR2221230.contigs.RAST.CDS.1167 or ERR2221230.contigs.RAST.CDS.1713 or ERR2221230.contigs.RAST.CDS.2968 | -
beta-D-Glucose 6-phosphate ketol-isomerase | beta-D-glucose 6-phosphate ⇌ D-Fructose 6-phosphate | cytosol | 5.3.1.9 | ERR2221230.contigs.RAST.CDS.1713 or ERR2221230.contigs.RAST.CDS.2968 or ERR2221230.contigs.RAST.CDS.1167 | -
Phosphofructokinase | ATP + D-Fructose 6-phosphate → ADP + D-Fructose 1,6-bisphosphate + proton | cytosol | 2.7.1.11 | ERR2221230.contigs.RAST.CDS.3164 or ERR2221230.contigs.RAST.CDS.455 | -
Fructose-Bisphosphate Aldolase | D-Fructose 1,6-bisphosphate ⇌ Dihydroxyacetone phosphate + Glyceraldehyde 3-phosphate | cytosol | 4.1.2.13 | (ERR2221230.contigs.RAST.CDS.4373 or ERR2221230.contigs.RAST.CDS.192 or ERR2221230.contigs.RAST.CDS.2152 or ERR2221230.contigs.RAST.CDS.1677 or ERR2221230.contigs.RAST.CDS.3112 or ERR2221230.contigs.RAST.CDS.1085 or ERR2221230.contigs.RAST.CDS.2236 or ERR2221230.contigs.RAST.CDS.920 or ERR2221230.contigs.RAST.CDS.2201 or ERR2221230.contigs.RAST.CDS.2509 or ERR2221230.contigs.RAST.CDS.2170 or ERR2221230.contigs.RAST.CDS.2510 or ERR2221230.contigs.RAST.CDS.3296 or ERR2221230.contigs.RAST.CDS.933) or ERR2221230.contigs.RAST.CDS.4093 | -
Triose-Phosphate Isomerase | Dihydroxyacetone phosphate ⇌ Glyceraldehyde 3-phosphate | cytosol | 5.3.1.1 | ERR2221230.contigs.RAST.CDS.874 | -
Glyceraldehyde-3-Phosphate Dehydrogenase | Glyceraldehyde 3-phosphate + Nicotinamide adenine dinucleotide + hydrogenphosphate ⇌ 3-Phospho-D-glyceroyl phosphate + proton + Nicotinamide adenine dinucleotide - reduced | cytosol | 1.2.1.12, 1.2.1.59 | ERR2221230.contigs.RAST.CDS.2028 | -
Phosphoglycerate Kinase | 3-Phospho-D-glycerate + ATP ⇌ 3-Phospho-D-glyceroyl phosphate + ADP | cytosol | 2.7.2.3 | ERR2221230.contigs.RAST.CDS.873 | -
Glucose-6-Phosphate Isomerase | D-Glucose 6-phosphate ⇌ D-Fructose 6-phosphate | cytosol | 5.3.1.9 | ERR2221230.contigs.RAST.CDS.1167 or ERR2221230.contigs.RAST.CDS.2968 or ERR2221230.contigs.RAST.CDS.1713 | -
phosphoglucomutase | beta D-Glucose 1-phosphate ⇌ beta-D-glucose 6-phosphate | cytosol | 5.4.2.2 | ERR2221230.contigs.RAST.CDS.231 | -
Phosphoglucomutase | D-Glucose 1-phosphate ⇌ D-Glucose 6-phosphate | cytosol | 5.4.2.2, 5.4.2.5, 5.4.2.8 | - | -
Salicin 6 phosphate glucohydrolase | Water + Salicin 6-phosphate → 2-(Hydroxymethyl)phenol + beta-D-glucose 6-phosphate | cytosol | 3.2.1.86 | ERR2221230.contigs.RAST.CDS.2106 or ERR2221230.contigs.RAST.CDS.3933 or ERR2221230.contigs.RAST.CDS.2950 or ERR2221230.contigs.RAST.CDS.2367 or ERR2221230.contigs.RAST.CDS.4059 or ERR2221230.contigs.RAST.CDS.2542 or ERR2221230.contigs.RAST.CDS.2172 or ERR2221230.contigs.RAST.CDS.914 or ERR2221230.contigs.RAST.CDS.1118 or ERR2221230.contigs.RAST.CDS.2107 or ERR2221230.contigs.RAST.CDS.1126 or ERR2221230.contigs.RAST.CDS.4287 or ERR2221230.contigs.RAST.CDS.1548 or ERR2221230.contigs.RAST.CDS.4195 or ERR2221230.contigs.RAST.CDS.3253 or ERR2221230.contigs.RAST.CDS.2503 or ERR2221230.contigs.RAST.CDS.2365 or ERR2221230.contigs.RAST.CDS.2502 or ERR2221230.contigs.RAST.CDS.2501 or ERR2221230.contigs.RAST.CDS.607 | -
Arbutin 6-phosphate glucohydrolase | Arbutin 6-phosphate + Water → D-Glucose 6-phosphate + Hydroquinone | cytosol | 3.2.1.86 | ERR2221230.contigs.RAST.CDS.2502 or ERR2221230.contigs.RAST.CDS.2501 or ERR2221230.contigs.RAST.CDS.607 or ERR2221230.contigs.RAST.CDS.2503 or ERR2221230.contigs.RAST.CDS.4195 or ERR2221230.contigs.RAST.CDS.3253 or ERR2221230.contigs.RAST.CDS.2365 or ERR2221230.contigs.RAST.CDS.1548 or ERR2221230.contigs.RAST.CDS.4287 or ERR2221230.contigs.RAST.CDS.1126 or ERR2221230.contigs.RAST.CDS.2107 or ERR2221230.contigs.RAST.CDS.1118 or ERR2221230.contigs.RAST.CDS.2172 or ERR2221230.contigs.RAST.CDS.914 or ERR2221230.contigs.RAST.CDS.2542 or ERR2221230.contigs.RAST.CDS.3933 or ERR2221230.contigs.RAST.CDS.2106 or ERR2221230.contigs.RAST.CDS.4059 or ERR2221230.contigs.RAST.CDS.2950 or ERR2221230.contigs.RAST.CDS.2367 | -
Arbutin 6-phosphate glucohydrolase | Arbutin 6-phosphate + Water → beta-D-glucose 6-phosphate + Hydroquinone | cytosol | 3.2.1.86 | ERR2221230.contigs.RAST.CDS.2542 or ERR2221230.contigs.RAST.CDS.2106 or ERR2221230.contigs.RAST.CDS.3933 or ERR2221230.contigs.RAST.CDS.2950 or ERR2221230.contigs.RAST.CDS.2367 or ERR2221230.contigs.RAST.CDS.4059 or ERR2221230.contigs.RAST.CDS.1118 or ERR2221230.contigs.RAST.CDS.2172 or ERR2221230.contigs.RAST.CDS.914 or ERR2221230.contigs.RAST.CDS.1126 or ERR2221230.contigs.RAST.CDS.4287 or ERR2221230.contigs.RAST.CDS.1548 or ERR2221230.contigs.RAST.CDS.2107 or ERR2221230.contigs.RAST.CDS.2502 or ERR2221230.contigs.RAST.CDS.607 or ERR2221230.contigs.RAST.CDS.2501 or ERR2221230.contigs.RAST.CDS.4195 or ERR2221230.contigs.RAST.CDS.3253 or ERR2221230.contigs.RAST.CDS.2503 or ERR2221230.contigs.RAST.CDS.2365 | -
alcohol dehydrogenase (ethanol) | Ethanol + Nicotinamide adenine dinucleotide ⇌ Acetaldehyde + proton + Nicotinamide adenine dinucleotide - reduced | cytosol | 1.1.1.1, 1.1.1.71 | ERR2221230.contigs.RAST.CDS.1679 or ERR2221230.contigs.RAST.CDS.2171 or ERR2221230.contigs.RAST.CDS.4367 or ERR2221230.contigs.RAST.CDS.2423 | -
Aldehyde Dehydrogenase (Acetaldehyde, NAD) | Acetaldehyde + Water + Nicotinamide adenine dinucleotide → Acetate + 2 proton + Nicotinamide adenine dinucleotide - reduced | cytosol | 1.2.1.3, 1.2.1.5 | ERR2221230.contigs.RAST.CDS.2599 | -
6-phospho-beta-glucosidase | 6-Phospho-beta-D-glucosyl-(1,4)-D-glucose + Water → D-Glucose 6-phosphate + D-glucose | cytosol | 3.2.1.86 | ERR2221230.contigs.RAST.CDS.4287 or ERR2221230.contigs.RAST.CDS.1548 or ERR2221230.contigs.RAST.CDS.1126 or ERR2221230.contigs.RAST.CDS.2107 or ERR2221230.contigs.RAST.CDS.2501 or ERR2221230.contigs.RAST.CDS.607 or ERR2221230.contigs.RAST.CDS.2502 or ERR2221230.contigs.RAST.CDS.2365 or ERR2221230.contigs.RAST.CDS.2503 or ERR2221230.contigs.RAST.CDS.4195 or ERR2221230.contigs.RAST.CDS.3253 or ERR2221230.contigs.RAST.CDS.2542 or ERR2221230.contigs.RAST.CDS.4059 or ERR2221230.contigs.RAST.CDS.2367 or ERR2221230.contigs.RAST.CDS.2950 or ERR2221230.contigs.RAST.CDS.3933 or ERR2221230.contigs.RAST.CDS.2106 or ERR2221230.contigs.RAST.CDS.1118 or ERR2221230.contigs.RAST.CDS.914 or ERR2221230.contigs.RAST.CDS.2172 | -
Hexokinase (D-Glucose:ATP) | ATP + D-glucose → ADP + D-Glucose 6-phosphate + proton | cytosol | 2.7.1.1, 2.7.1.2 | ERR2221230.contigs.RAST.CDS.1042 or ERR2221230.contigs.RAST.CDS.2504 | -
Enolase | D-Glycerate 2-phosphate ⇌ Water + Phosphoenolpyruvate | cytosol | 4.2.1.11 | ERR2221230.contigs.RAST.CDS.2041 | -
Pyruvate Kinase | ADP + proton + Phosphoenolpyruvate → ATP + Pyruvate | cytosol | 2.7.1.40 | ERR2221230.contigs.RAST.CDS.3703 or ERR2221230.contigs.RAST.CDS.3165 | -
L-Lactate Dehydrogenase | L-lactate + Nicotinamide adenine dinucleotide ⇌ proton + Nicotinamide adenine dinucleotide - reduced + Pyruvate | cytosol | 1.1.1.27 | ERR2221230.contigs.RAST.CDS.4394 or ERR2221230.contigs.RAST.CDS.1848 or ERR2221230.contigs.RAST.CDS.4393 | -
Pyruvate,phosphate dikinase. | ATP + hydrogenphosphate + Pyruvate → AMP + proton + Phosphoenolpyruvate + Diphosphate | cytosol | 2.7.9.1 | ERR2221230.contigs.RAST.CDS.2973 | -
fructose-1-phosphate kinase | ATP + D-Fructose 1-phosphate → ADP + D-Fructose 1,6-bisphosphate + proton | cytosol | 2.7.1.56 | unknown gene and (ERR2221230.contigs.RAST.CDS.1144 or ERR2221230.contigs.RAST.CDS.1316) | -
glucose-1-phosphate adenylyltransferase | ATP + D-Glucose 1-phosphate + proton → ADP alpha-D-glucoside(2-) + Diphosphate | cytosol | 2.7.7.27 | ERR2221230.contigs.RAST.CDS.342 and ERR2221230.contigs.RAST.CDS.343 | -
ATPD-glucose 6-phosphotransferase | ATP + beta D-glucose → ADP + beta-D-glucose 6-phosphate + proton | cytosol | 2.7.1.1 | ERR2221230.contigs.RAST.CDS.1042 or ERR2221230.contigs.RAST.CDS.2504 | -
pyruvate dehydrogenase (dihydrolipoamide dehydrogenase) | dihydrolipoamide + Nicotinamide adenine dinucleotide → proton + lipoamide + Nicotinamide adenine dinucleotide - reduced | cytosol | 1.8.1.4 | ERR2221230.contigs.RAST.CDS.1916 | -
Phosphofructokinase | ATP + D-Tagatose 6-phosphate → ADP + proton + D-Tagatose 1,6-biphosphate | cytosol | 2.7.1.11 | (unknown gene and (ERR2221230.contigs.RAST.CDS.1144 or ERR2221230.contigs.RAST.CDS.1316)) or (ERR2221230.contigs.RAST.CDS.455 or ERR2221230.contigs.RAST.CDS.3164) | -
Phosphoglycerate Mutase | D-Glycerate 2-phosphate ⇌ 3-Phospho-D-glycerate | cytosol | 5.4.2.1, 5.4.2.11, 5.4.2.12 | ERR2221230.contigs.RAST.CDS.3012 or ERR2221230.contigs.RAST.CDS.2499 | -
D-Glyceraldehyde:NAD+ Oxidoreductase Ec:1.2.1.3 | D-Glyceraldehyde + Water + Nicotinamide adenine dinucleotide ⇌ D-glycerate + 2 proton + Nicotinamide adenine dinucleotide - reduced | cytosol | 1.2.1.3 | ERR2221230.contigs.RAST.CDS.2599 | -